Pathway: Nitrogen cycle - Chryseobacterium balustinum
KEGG pathway cbp01310
Organism: Chryseobacterium balustinum (Prokaryotes > Bacteria > Bacteroidota > Chryseobacterium)
Derived from the reference map by orthology, which does not show that the pathway is active here.
Only part of this genome's gene assignments is listed here.
Class: Pathway map

## Reactions
- Nitrite => Nitric oxide. Nitric oxide + H2O + Ferricytochrome c <=> Nitrite + Ferrocytochrome c + H+ (R00783, EC 1.7.2.1). Catalysed by nitrite reductase (NO-forming): nirK (EB354_10605).
- Nitrite => Nitric oxide. Nitric oxide + H2O + Oxidized azurin <=> Nitrite + Reduced azurin + H+ (R00785, EC 1.7.2.1). Catalysed by nitrite reductase (NO-forming): nirK.
- Nitric oxide => Nitrous oxide. 2 Nitric oxide + 2 Ferrocytochrome c + 2 H+ <=> Nitrous oxide + 2 Ferricytochrome c + H2O (R00294, EC 1.7.2.5). Catalysed by nitric oxide reductase subunit B: EB354_10475, EB354_10580.
- Nitrate => Nitrite. Nitrite + Acceptor + H2O <=> Nitrate + Reduced acceptor (R00798, EC 1.7.99.-). Catalysed by assimilatory nitrate reductase catalytic subunit: EB354_10690.
